AGORA2 Klebsiella pneumoniae ATCC BAA 1705: Vitamin A metabolism
Organism: Klebsiella pneumoniae ATCC BAA 1705
6 reactions and 20 genes.
Reactions are grouped by the subsystem they have in other AGORA2 strains.

reaction | equation | compartment | EC | gene rule | PMID
Retinol Dehydrogenase (All-Trans) | NAD+ + All-trans-Retinol <=> H+ + NADH + All-trans-Retinal | cytoplasm | 1.1.1.1, 1.1.1.105 | WP_002904422.1 or KPBAA1705_RS02310 or WP_004217197.1 or KPBAA1705_RS11485 or KPBAA1705_RS06830 or WP_004151427.1 or WP_004173216.1 or KPBAA1705_RS20490 or WP_002901258.1 or KPBAA1705_RS19785 or KPBAA1705_RS01955 or KPBAA1705_RS03325 or WP_002901714.1 or WP_002886990.1 | -
Retinal Dehydrogenase | H2O + NAD+ + All-trans-Retinal => 2 H+ + NADH + all-trans-retinoate | cytoplasm | 1.2.1.36 | WP_004151587.1 or KPBAA1705_RS04140 | -
Retinol Isomerase (11-Cis) | All-trans-Retinol <=> 11-cis-retinol | cytoplasm | 5.2.1.7 | WP_002922909.1 | -
Long-Chain-Alcohol O-Fatty-Acyltransferase | Palmitoyl-CoA (n-C16:0CoA) + 11-cis-retinol <=> 11-Cis-Retinyl-Palmitate + CoA | cytoplasm | 2.3.1.75, 2.3.1.76, 2.3.1.135 | WP_002913196.1 or WP_002913722.1 or KPBAA1705_RS22010 | -
Acyl-CoA:retinol O-acyltransferase | Acyl coenzyme A + All-trans-Retinol <=> Retinyl Ester + CoA + H+ | cytoplasm | - | WP_002913196.1 or KPBAA1705_RS22010 or WP_002913722.1 | -
retinal:NAD+ oxidoreductase | 9-cis-Retinal + H2O + NAD+ <=> 9-cis-retinoate + 2 H+ + NADH | cytoplasm | - | WP_004151587.1 or KPBAA1705_RS04140 | -